One subsystem of filtered-Reactions.tbl (DriesClose/Validation-PaRMMoSaHN), a genome-scale metabolic model of an organism or community that the file does not name: 5 reactions and 6 genes.

1. 6-Phospho-D-gluconate hydro-lyase(2-dehydro-3-deoxy-6-phospho-D-gluconate-forming), EC 4.2.1.12
   6-Phospho-D-gluconate => H2O + 2-Keto-3-deoxy-6-phosphogluconate  (cytosol)
   Genes: NOEMGP_08400 or NOEMGP_12845

2. 2-dehydro-3-deoxy-D-gluconate-6-phosphate D-glyceraldehyde-3-phosphate-lyase, EC 4.1.2.55, 4.1.2.14
   2-Keto-3-deoxy-6-phosphogluconate <=> Pyruvate + Glyceraldehyde3-phosphate  (cytosol)
   Genes: NOEMGP_12775

3. 2-dehydro-3-deoxy-D-galactonate-6-phosphate D-glyceraldehyde-3-phosphate-lyase (pyruvate-forming), EC 4.1.2.55, 4.1.2.14
   2-Dehydro-3-deoxy-D-galactonate 6-phosphate <=> Pyruvate + Glyceraldehyde3-phosphate  (cytosol)
   Genes: NOEMGP_12775

4. D-4-Hydroxy-2-oxoglutarate glyoxylate-lyase, EC 4.1.1.112, 4.1.1.3, 7.2.4.2
   (2R)-2-hydroxy-4-oxopentanedioate <=> Pyruvate + Glyoxalate  (cytosol)
   Genes: NOEMGP_03755 or NOEMGP_09870 or NOEMGP_18310 or NOEMGP_12775

5. 6-Phospho-D-gluconate hydro-lyase(2-dehydro-3-deoxy-6-phospho-D-gluconate-forming), EC 4.2.1.12
   6-Phospho-D-gluconate => H2O + 2-Dehydro-3-deoxy-D-galactonate 6-phosphate  (cytosol)
   Genes: NOEMGP_08400 or NOEMGP_12845

Subsystem: Entner-Doudoroff shunt